One subsystem of AGORA2 Eubacterium sp 14 2, a genome-scale metabolic model of Eubacterium sp 14 2, version 2.01: 19 reactions and 13 genes.

- chorismate + L-glutamine => 4-amino-4-deoxychorismate + L-glutamate in the cytosol. 4-amino-4-deoxychorismate synthase (EC 2.6.1.85), encoded by C805_RS20520.
- ATP + Dihydropteroate + L-glutamate => ADP + 7,8-Dihydrofolate + H+ + phosphate in the cytosol. dihydrofolate synthase (EC 6.3.2.12), encoded by (C805_RS12815 or C805_RS20260) and (C805_RS12815 or C805_RS20260).
- 7,8-Dihydrofolate + NADP+ <=> Folate + NADPH in the cytosol. dihydrofolate reductase (EC 1.5.1.3), encoded by C805_RS10560 or C805_RS10355.
- 7,8-Dihydrofolate + H+ + NADPH <=> NADP+ + 5,6,7,8-Tetrahydrofolate in the cytosol. Dihydrofolate Reductase (EC 1.5.1.3), encoded by C805_RS10355 or C805_RS10560.
- ATP + L-glutamate + 5,6,7,8-Tetrahydrofolate => ADP + H+ + phosphate + Tetrahydrofolyl-[Glu](2) in the cytosol. TetrahydrofolateL-glutamate gamma-ligase (ADP-forming) (EC 6.3.2.17), encoded by (C805_RS20260 or C805_RS12815) and (C805_RS20260 or C805_RS12815).
- ATP + Formate + 5,6,7,8-Tetrahydrofolate => 10-Formyltetrahydrofolate + ADP + phosphate in the cytosol. Formate-Tetrahydrofolate Ligase (EC 6.3.2.17), encoded by C805_RS16130.
- 10-Formyltetrahydrofolate + ATP + 4 L-glutamate => 10-formyltetrahydrofolate-[Glu](5) + ADP + 3 H2O + H+ + phosphate in the cytosol. Folylpolyglutamate Synthetase (10Fthf) (EC 6.3.2.17), encoded by (C805_RS20260 or C805_RS12815) and (C805_RS12815 or C805_RS20260).
- H2O + 5,10-Methenyltetrahydrofolate <=> 10-Formyltetrahydrofolate + H+ in the cytosol. Methenyltetrahydrofolate Cyclohydrolase (EC 3.5.4.9), encoded by C805_RS16130 or (C805_RS16125 and C805_RS16125).
- meso-2,6-Diaminoheptanedioate + H2O + NADP+ <=> H+ + L-2-Amino-6-oxopimelate + NADPH + Ammonium in the cytosol. Meso-diaminopimelate D-dehydrogenase (EC 1.4.1.16), encoded by C805_RS12860.
- 2-Amino-4-hydroxy-6-hydroxymethyl-7,8-dihydropteridine + 4-Aminobenzoate => Dihydropteroate + H2O in the cytosol. dihydropteroate synthase (EC 2.5.1.15), encoded by C805_RS12825.
- 5-formyltetrahydrofolate(2-) + ATP => ADP + 5,10-Methenyltetrahydrofolate + phosphate in the cytosol. 5-Formethyltetrahydrofolate Cyclo-Ligase (EC 6.3.3.2), encoded by C805_RS13350.
- 5,10-Methylenetetrahydrofolate + NADP+ <=> 5,10-Methenyltetrahydrofolate + NADPH in the cytosol. Methylenetetrahydrofolate Dehydrogenase (NADP) (EC 1.5.1.5), encoded by C805_RS16125 and C805_RS16125.
- 2-Amino-4-hydroxy-6-hydroxymethyl-7,8-dihydropteridine + ATP => 2-Amino-4-hydroxy-6-hydroxymethyl-7,8-dihydropteridine diphosphate + AMP + H+ in the cytosol. 2-amino-4-hydroxy-6-hydroxymethyldihydropteridine diphosphokinase (EC 2.7.6.3), encoded by C805_RS12830.
- 2-Amino-4-hydroxy-6-hydroxymethyl-7,8-dihydropteridine diphosphate + 4-Aminobenzoate => Dihydropteroate + Diphosphate in the cytosol. dihydropteroate synthase (EC 2.5.1.15), encoded by C805_RS12825.
- 5-Methyltetrahydrofolate + NADP+ <=> 2 H+ + 5,10-Methylenetetrahydrofolate + NADPH in the cytosol. methylenetetrahydrofolate reductase NADPH2 (EC 1.5.1.20), encoded by C805_RS15095.
- GTP + H2O => Formamidopyrimidine nucleoside triphosphate in the cytosol. GTP 7, 8-8, 9-Dihydrolase (EC 3.5.4.16), encoded by C805_RS12820.
- Formamidopyrimidine nucleoside triphosphate + H2O => 2,5-Diaminopyrimidine nucleoside triphosphate + Formate + H+ in the cytosol. Formamidopyrimidine Nucleoside Triphosphate 7, 8-8, 9-Dihydrolase (EC 3.5.4.16), encoded by C805_RS12820.
- 2,5-Diaminopyrimidine nucleoside triphosphate => 2,5-Diamino-6-(5-triphosphoryl-3,4-trihydroxy-2-oxopentyl)- amino-4-oxopyrimidine in the cytosol. GTP 7, 8-8, 9-Dihydrolase (EC 3.5.4.16), encoded by C805_RS12820.
- 7,8-dihydroneopterin 3-triphosphate(4-) + H2O => 2,5-Diamino-6-(5-triphosphoryl-3,4-trihydroxy-2-oxopentyl)- amino-4-oxopyrimidine in the cytosol. 2-Amino-4-Hydroxy-6- (Erythro-1, 2, 3-Trihydroxypropyl) Dihydropteridine Triphosphate 7, 8-8, 9-Dihydrolase (EC 3.5.4.16), encoded by C805_RS12820.

Genes: C805_RS20520, C805_RS12860, C805_RS10560, C805_RS10355, C805_RS12815, C805_RS20260, C805_RS12825, C805_RS13350, C805_RS16130, C805_RS12830, C805_RS15095, C805_RS16125, C805_RS12820

Subsystem: Folate metabolism